Tyrosine metabolism in Escherichia coli NA114
Subsystem of Path2Models BMID000000142479, a genome-scale metabolic model of Escherichia coli NA114. It holds 11 reactions and 17 genes.
The model assigns no subsystems; reactions are grouped by the KEGG pathway of their KEGG reaction, so a group may be only a fragment of its pathway. Arrows are two-way because the pipeline did not curate directions.

1. Succinate-semialdehyde:NADP+ oxidoreductase (MNXR4910_i), EC 1.2.1.16, 1.2.1.79
   2 H(+) + succinate(2-) + NADPH ⇌ 4-oxobutanoate + H2O + NADP(+)  (intracellular)
   Genes: ECNA114_2692 or MetaCyc_GI9U_1633_MONOMER or MetaCyc_GI9U_2748_MONOMER

2. Succinate-semialdehyde:NAD+ oxidoreductase (MNXR4909_i), EC 1.2.1.16, 1.2.1.24
   2 H(+) + NADH(2-) + succinate(2-) ⇌ 4-oxobutanoate + H2O + NAD(+)  (intracellular)
   Genes: ECNA114_2692

3. 3,4-dihydroxyphenylethyleneglycol:NAD+ oxidoreductase (MNXR111_i), EC 1.1.1.1
   3,4-dihydroxyphenylethyleneglycol + NAD(+) ⇌ H(+) + NADH(2-) + 3,4-dihydroxymandelaldehyde  (intracellular)
   Genes: ECNA114_0339 or ECNA114_1411 or ECNA114_3652 or ECNA114_3742 or MetaCyc_GI9U_663_MONOMER or MetaCyc_GI9U_629_MONOMER or MetaCyc_GI9U_3738_MONOMER or MetaCyc_GI9U_3829_MONOMER or MetaCyc_GI9U_4078_MONOMER or MetaCyc_GI9U_4602_MONOMER

4. 3,4-Dihydroxymandelaldehyde:NAD+ oxidoreductase (MNXR117_i), EC 1.2.1.3, 1.2.1.5
   H(+) + H(+) + NADH(2-) + 3,4-dihydroxymandelate ⇌ 3,4-dihydroxymandelaldehyde + H2O + NAD(+)  (intracellular)
   Genes: MetaCyc_GI9U_3827_MONOMER

5. 3-Methoxy-4-hydroxyphenylglycolaldehyde:NAD+ oxidoreductase (MNXR177_i), EC 1.2.1.3, 1.2.1.5
   2 H(+) + NADH(2-) + vanillylmandelate ⇌ 3-methoxy-4-hydroxyphenylglycolaldehyde + H2O + NAD(+)  (intracellular)
   Genes: MetaCyc_GI9U_3827_MONOMER

6. 3,4-Dihydroxyphenylacetaldehyde:NAD+ oxidoreductase (MNXR115_i), EC 1.2.1.29, 1.2.1.3, 1.2.1.5
   2 H(+) + NADH(2-) + (3,4-dihydroxyphenyl)acetate ⇌ 3,4-dihydroxyphenylacetaldehyde + H2O + NAD(+)  (intracellular)
   Genes: MetaCyc_GI9U_3827_MONOMER

7. 4-Hydroxyphenylethanol:NAD+ oxidoreductase (MNXR15629_i), EC 1.1.1.1, 1.1.1.90
   H(+) + NADH(2-) + (4-hydroxyphenyl)acetaldehyde ⇌ 2-(4-hydroxyphenyl)ethanol + NAD(+)  (intracellular)
   Genes: MetaCyc_GI9U_663_MONOMER or MetaCyc_GI9U_629_MONOMER or MetaCyc_GI9U_3738_MONOMER or MetaCyc_GI9U_3829_MONOMER or MetaCyc_GI9U_4078_MONOMER or MetaCyc_GI9U_4602_MONOMER

8. L-tyrosine:2-oxoglutarate aminotransferase (MNXR32524_i), EC 2.6.1.1, 2.6.1.5, 2.6.1.57, 2.6.1.9
   2-oxoglutarate + L-tyrosine zwitterion ⇌ 3-(4-hydroxyphenyl)pyruvate + L-glutamate  (intracellular)
   Genes: ECNA114_0885 or ECNA114_4216

9. L-Tyrosine:oxygen oxidoreductase (deaminating) (MNXR14134_i), EC 1.4.3.2
   H(+) + H2O + dioxygen + L-tyrosine zwitterion ⇌ H(+) + NH4(+) + 3-(4-hydroxyphenyl)pyruvate + hydrogen peroxide  (intracellular)
   Genes: ECNA114_0885 or ECNA114_4216

10. L-tyrosine:pyruvate aminotransferase (MNXR18726_i), EC 2.6.1.58
   pyruvate + L-tyrosine zwitterion ⇌ 3-(4-hydroxyphenyl)pyruvate + L-alanine zwitterion  (intracellular)
   Genes: ECNA114_0885 or ECNA114_4216

11. 4-Hydroxyphenylpyruvate:oxygen oxidoreductase (hydroxylating,decarboxylating) (MNXR120_i), EC 1.13.11.27
   CO(2) + homogentisate ⇌ 3-(4-hydroxyphenyl)pyruvate + dioxygen  (intracellular)
   Genes: MetaCyc_GI9U_4539_MONOMER